1689.18 (emmamglass/PATHGENN): C5-Branched dibasic acid metabolism
Organism: Bifidobacterium dentium
3 reactions and 3 genes.
The model file names no subsystems; reactions are grouped by the subsystem or pathway that their identifiers have in BiGG, VMH, KEGG or MetaCyc, so a group may be only a fragment of its pathway.
Identifiers like bri:FDF13_04885 are KEGG genes, often of other species, which seem to stand in for this genome's matching genes.

- S-Citramalate + Succinyl-CoA ⇌ L-Citramalyl-CoA + Succinate in the cytosol. Succinyl-CoA:citramalate CoA-transferase (EC 2.8.3.7), encoded by bri:FDF13_04885.
- Itaconate + Succinyl-CoA ⇌ Itaconyl-CoA + Succinate in the cytosol. Succinyl-CoA:citramalate CoA-transferase (EC 2.8.3.20, 2.8.3.7), encoded by bri:FDF13_04885.
- ATP + CoA + Itaconate ⇌ ADP + Phosphate + Itaconyl-CoA in the cytosol. Itaconate--CoA ligase (ADP-forming) (EC 6.2.1.5), encoded by bde:BDP_1171 or bde:BDP_1172.